Biosynthesis of nucleotide sugars - Cupriavidus campinensis
KEGG pathway ccam01250
Organism: Cupriavidus campinensis (Prokaryotes > Bacteria > Betaproteobacteria > Cupriavidus)
Projected from a reference pathway through KEGG orthologs, so not all of it need apply to this organism.
Class: Pathway map

[UDP-MurNAc biosynthesis, Fru-6P => UDP-MurNAc (module M00995, complete in this genome)]
1. D-Fructose 6-phosphate => D-Glucosamine 6-phosphate. L-Glutamine + D-Fructose 6-phosphate <=> L-Glutamate + D-Glucosamine 6-phosphate (R00768, EC 2.6.1.16). Catalysed by glutamine---fructose-6-phosphate transaminase (isomerizing): glmS (M5D45_01100).
2. D-Glucosamine 6-phosphate => alpha-D-Glucosamine 1-phosphate. alpha-D-Glucosamine 1-phosphate <=> D-Glucosamine 6-phosphate (R02060, EC 5.4.2.10). Catalysed by phosphoglucosamine mutase: glmM (M5D45_10710).
3. alpha-D-Glucosamine 1-phosphate => N-Acetyl-alpha-D-glucosamine 1-phosphate. Acetyl-CoA + alpha-D-Glucosamine 1-phosphate <=> CoA + N-Acetyl-alpha-D-glucosamine 1-phosphate (R05332, EC 2.3.1.157). Catalysed by bifunctional UDP-N-acetylglucosamine pyrophosphorylase / glucosamine-1-phosphate N-acetyltransferase: glmU (M5D45_01095).
4. N-Acetyl-alpha-D-glucosamine 1-phosphate => UDP-N-acetyl-alpha-D-glucosamine. UTP + N-Acetyl-alpha-D-glucosamine 1-phosphate <=> Diphosphate + UDP-N-acetyl-alpha-D-glucosamine (R00416, EC 2.7.7.23). Catalysed by bifunctional UDP-N-acetylglucosamine pyrophosphorylase / glucosamine-1-phosphate N-acetyltransferase: glmU.
5. UDP-N-acetyl-alpha-D-glucosamine => UDP-N-acetyl-3-(1-carboxyvinyl)-D-glucosamine. Phosphoenolpyruvate + UDP-N-acetyl-alpha-D-glucosamine <=> UDP-N-acetyl-3-(1-carboxyvinyl)-D-glucosamine + Orthophosphate (R00660, EC 2.5.1.7). Catalysed by UDP-N-acetylglucosamine 1-carboxyvinyltransferase: murA (M5D45_15385).
6. UDP-N-acetyl-3-(1-carboxyvinyl)-D-glucosamine => UDP-N-acetylmuramate. UDP-N-acetylmuramate + NAD+ <=> UDP-N-acetyl-3-(1-carboxyvinyl)-D-glucosamine + NADH + H+ (R03191, EC 1.3.1.98). Catalysed by UDP-N-acetylmuramate dehydrogenase: murB (M5D45_13860). Alternatively: UDP-N-acetylmuramate + NADP+ <=> UDP-N-acetyl-3-(1-carboxyvinyl)-D-glucosamine + NADPH + H+ (R03192, EC 1.3.1.98). Catalysed by UDP-N-acetylmuramate dehydrogenase: murB.

[ADP-LDmanHep biosynthesis, sedoheptulose-7P => ADP-LDmanHep (module M00064, complete in this genome)]
1. Sedoheptulose 7-phosphate <=> D-glycero-beta-D-manno-Heptose 7-phosphate (R05645, EC 5.3.1.28). Catalysed by D-sedoheptulose 7-phosphate isomerase: M5D45_16580.
2. D-glycero-beta-D-manno-Heptose 7-phosphate => D-glycero-beta-D-manno-Heptose 1,7-bisphosphate. ATP + D-glycero-beta-D-manno-Heptose 7-phosphate <=> ADP + D-glycero-beta-D-manno-Heptose 1,7-bisphosphate (R05646, EC 2.7.1.167). Catalysed by D-glycero-beta-D-manno-heptose-7-phosphate kinase: rfaE1 (M5D45_03615).
3. D-glycero-beta-D-manno-Heptose 1,7-bisphosphate => D-glycero-beta-D-manno-Heptose 1-phosphate. D-glycero-beta-D-manno-Heptose 1,7-bisphosphate + H2O <=> D-glycero-beta-D-manno-Heptose 1-phosphate + Orthophosphate (R05647, EC 3.1.3.82). Catalysed by D-glycero-D-manno-heptose 1,7-bisphosphate phosphatase: gmhB (M5D45_02405).
4. D-glycero-beta-D-manno-Heptose 1-phosphate => ADP-D-glycero-beta-D-manno-heptose. ATP + D-glycero-beta-D-manno-Heptose 1-phosphate <=> Diphosphate + ADP-D-glycero-beta-D-manno-heptose (R05644, EC 2.7.7.70). Catalysed by D-glycero-beta-D-manno-heptose 1-phosphate adenylyltransferase: rfaE2 (M5D45_00480).
5. ADP-D-glycero-beta-D-manno-heptose <=> ADP-L-glycero-beta-D-manno-heptose (R05176, EC 5.1.3.20). Catalysed by ADP-L-glycero-D-manno-heptose 6-epimerase: rfaD (M5D45_03620).

[dTDP-L-Rha biosynthesis, Glc-1P => dTDP-L-Rha (module M00793, complete in this genome)]
1. D-Glucose 1-phosphate => dTDP-glucose. dTTP + D-Glucose 1-phosphate <=> Diphosphate + dTDP-glucose (R02328, EC 2.7.7.24). Catalysed by glucose-1-phosphate thymidylyltransferase: rfbA (M5D45_12920), rfbA (M5D45_28315).
2. dTDP-glucose => dTDP-4-oxo-6-deoxy-D-glucose. dTDP-glucose <=> dTDP-4-oxo-6-deoxy-D-glucose + H2O (R06513, EC 4.2.1.46). Catalysed by dTDP-glucose 4,6-dehydratase: rfbB (M5D45_12930), rfbB (M5D45_28375).
3. dTDP-4-oxo-6-deoxy-D-glucose <=> dTDP-4-dehydro-beta-L-rhamnose (R06514, EC 5.1.3.13). Catalysed by dTDP-4-dehydrorhamnose 3,5-epimerase: rfbC (M5D45_12915), rfbC (M5D45_19490), rfbC (M5D45_28385).
4. dTDP-4-dehydro-beta-L-rhamnose => dTDP-L-rhamnose. dTDP-L-rhamnose + NADP+ <=> dTDP-4-dehydro-beta-L-rhamnose + NADPH + H+ (R02777, EC 1.1.1.133). Catalysed by dTDP-4-dehydrorhamnose reductase: rfbD (M5D45_12925), rfbD (M5D45_28380).

[UDP-MurNAc biosynthesis, anhMurNAc => UDP-MurNAc (module M00996, complete in this genome)]
1. 1,6-Anhydro-N-acetyl-beta-muramate => N-Acetylmuramic acid 6-phosphate. ATP + 1,6-Anhydro-N-acetyl-beta-muramate + H2O <=> ADP + N-Acetylmuramic acid 6-phosphate (R12755, EC 2.7.1.170). Catalysed by anhydro-N-acetylmuramic acid kinase: M5D45_02245.
2. N-Acetylmuramic acid 6-phosphate => N-Acetylmuramate. N-Acetylmuramic acid 6-phosphate + H2O <=> N-Acetylmuramate + Orthophosphate (R11785, EC 3.1.3.105). Catalysed by N-acetyl-D-muramate 6-phosphate phosphatase: gph (M5D45_03530).
3. N-Acetylmuramate => N-Acetylmuramic acid alpha-1-phosphate. N-Acetylmuramate + ATP <=> N-Acetylmuramic acid alpha-1-phosphate + ADP (R11024, EC 2.7.1.221). Catalysed by N-acetylmuramate 1-kinase: M5D45_02355.
4. N-Acetylmuramic acid alpha-1-phosphate => UDP-N-acetylmuramate. N-Acetylmuramic acid alpha-1-phosphate + UTP <=> UDP-N-acetylmuramate + Diphosphate (R11025, EC 2.7.7.99). Catalysed by N-acetyl-alpha-D-muramate 1-phosphate uridylyltransferase: M5D45_02340.

[UDP-Glc biosynthesis, Glc => UDP-Glc (module M00549, complete in this genome)]
1. alpha-D-Glucose => alpha-D-Glucose 6-phosphate. ATP + alpha-D-Glucose <=> ADP + alpha-D-Glucose 6-phosphate (R01786, EC 2.7.1.2). Catalysed by glucokinase: M5D45_28910.
2. alpha-D-Glucose 6-phosphate => D-Glucose 1-phosphate. D-Glucose 1-phosphate <=> alpha-D-Glucose 6-phosphate (R00959, EC 5.4.2.2). Catalysed by phosphomannomutase / phosphoglucomutase: M5D45_12790.
3. D-Glucose 1-phosphate => UDP-glucose. UTP + D-Glucose 1-phosphate <=> Diphosphate + UDP-glucose (R00289, EC 2.7.7.9). Catalysed by UTP--glucose-1-phosphate uridylyltransferase: galU (M5D45_12185).

[CDP-Abe biosynthesis, Glc-1P => CDP-Abe (module M01030, partly present)]
1. D-Glucose 1-phosphate => CDP-glucose. CTP + D-Glucose 1-phosphate <=> Diphosphate + CDP-glucose (R00956, EC 2.7.7.33). Catalysed by glucose-1-phosphate cytidylyltransferase: rfbF (M5D45_19505).
2. CDP-glucose => CDP-4-dehydro-6-deoxy-D-glucose. CDP-glucose <=> CDP-4-dehydro-6-deoxy-D-glucose + H2O (R02426, EC 4.2.1.45). Catalysed by CDP-glucose 4,6-dehydratase: rfbG (M5D45_19500).
3. CDP-4-dehydro-6-deoxy-D-glucose => CDP-4-dehydro-3,6-dideoxy-D-glucose. CDP-4-dehydro-3,6-dideoxy-D-glucose + NAD+ + H2O <=> CDP-4-dehydro-6-deoxy-D-glucose + NADH + H+ (R03391, EC 1.17.1.1). Catalysed by CDP-4-dehydro-6-deoxyglucose reductase, E3: M5D45_18455. Alternatively: CDP-4-dehydro-3,6-dideoxy-D-glucose + NADP+ + H2O <=> CDP-4-dehydro-6-deoxy-D-glucose + NADPH + H+ (R03392, EC 1.17.1.1). Catalysed by CDP-4-dehydro-6-deoxyglucose reductase, E3: M5D45_18455.
4. CDP-4-dehydro-3,6-dideoxy-D-glucose => CDP-abequose. Reaction R08711. No gene is listed for this step.

[CMP-KDO biosynthesis, ribulose-5P => CMP-KDO (module M00063, partly present)]
1. D-Ribulose 5-phosphate => D-Arabinose 5-phosphate. D-Arabinose 5-phosphate <=> D-Ribulose 5-phosphate (R01530, EC 5.3.1.13). Catalysed by arabinose-5-phosphate isomerase: M5D45_01720, M5D45_12825.
2. D-Arabinose 5-phosphate => 3-Deoxy-D-manno-octulosonate 8-phosphate. 3-Deoxy-D-manno-octulosonate 8-phosphate + Orthophosphate <=> Phosphoenolpyruvate + D-Arabinose 5-phosphate + H2O (R03254, EC 2.5.1.55). Catalysed by 2-dehydro-3-deoxyphosphooctonate aldolase (KDO 8-P synthase): kdsA (M5D45_05230), kdsA (M5D45_12820).
3. 3-Deoxy-D-manno-octulosonate 8-phosphate => 3-Deoxy-D-manno-octulosonate. Reaction R03350. No gene is listed for this step.
4. 3-Deoxy-D-manno-octulosonate => CMP-3-deoxy-D-manno-octulosonate. CTP + 3-Deoxy-D-manno-octulosonate <=> Diphosphate + CMP-3-deoxy-D-manno-octulosonate (R03351, EC 2.7.7.38). Catalysed by 3-deoxy-manno-octulosonate cytidylyltransferase (CMP-KDO synthetase): kdsB (M5D45_02900).

[GDP-DDmanHep biosynthesis, sedoheptulose-7P => GDP-DDmanHep (module M01028, partly present)]
1. Sedoheptulose 7-phosphate <=> D-glycero-alpha-D-manno-Heptose 7-phosphate (R09769, EC 5.3.1.28). Catalysed by D-sedoheptulose 7-phosphate isomerase: M5D45_16580.
2. D-glycero-alpha-D-manno-Heptose 7-phosphate => D-glycero-alpha-D-manno-Heptose 1,7-bisphosphate. Reaction R09770. No gene is listed for this step.
3. D-glycero-alpha-D-manno-Heptose 1,7-bisphosphate => D-glycero-alpha-D-manno-Heptose 1-phosphate. D-glycero-alpha-D-manno-Heptose 1,7-bisphosphate + H2O <=> D-glycero-alpha-D-manno-Heptose 1-phosphate + Orthophosphate (R09771, EC 3.1.3.83). Catalysed by D-glycero-D-manno-heptose 1,7-bisphosphate phosphatase: gmhB.
4. D-glycero-alpha-D-manno-Heptose 1-phosphate => GDP-D-glycero-alpha-D-manno-heptose. Reaction R09772. No gene is listed for this step.

[Further reactions]
  D-Mannose 6-phosphate <=> D-Mannose 1-phosphate (R01818, EC 5.4.2.8). Catalysed by phosphomannomutase / phosphoglucomutase: M5D45_12790.
  UDP-glucose => UDP-glucuronate. UDP-glucose + H2O + 2 NAD+ <=> UDP-glucuronate + 2 NADH + 2 H+ (R00286, EC 1.1.1.22). Catalysed by UDPglucose 6-dehydrogenase: M5D45_03610.
  UDP-glucose <=> UDP-alpha-D-galactose (R00291, EC 5.1.3.2). Catalysed by UDP-glucose 4-epimerase: galE (M5D45_18695).
  dTDP-6-deoxy-beta-L-talose <=> dTDP-L-rhamnose (R10279, EC 5.1.3.25). Catalysed by dTDP-L-rhamnose 4-epimerase: M5D45_12905.
  alpha-D-Glucose 6-phosphate <=> D-Fructose 6-phosphate (R13199, EC 5.3.1.9). Catalysed by glucose-6-phosphate isomerase: pgi (M5D45_07015).
  N-Acetyl-D-glucosamine => N-Acetyl-alpha-D-glucosamine 1-phosphate. N-Acetyl-D-glucosamine + ATP <=> N-Acetyl-alpha-D-glucosamine 1-phosphate + ADP (R08968, EC 2.7.1.162, 2.7.1.-). Catalysed by N-acetylmuramate 1-kinase: M5D45_02355.

[Modules complete in this genome]
  ADP-LDmanHep biosynthesis, sedoheptulose-7P => ADP-LDmanHep (M00064)
  UDP-Glc biosynthesis, Glc => UDP-Glc (M00549)
  dTDP-L-Rha biosynthesis, Glc-1P => dTDP-L-Rha (M00793)
  UDP-GlcNAc biosynthesis, prokaryotes, Fru-6P => UDP-GlcNAc (M00909)
  UDP-MurNAc biosynthesis, Fru-6P => UDP-MurNAc (M00995)
  UDP-MurNAc biosynthesis, anhMurNAc => UDP-MurNAc (M00996)
